KBase model GCF_002240355.1: Carbon fixation in photosynthetic organisms
Organism: Prauserella marina
3 reactions and 4 genes.
The model file names no subsystems; reactions are grouped by the subsystem or pathway that their identifiers have in BiGG, VMH, KEGG or MetaCyc, so a group may be only a fragment of its pathway.

- Sedoheptulose 1,7-bisphosphate <=> Glycerone-phosphate + D-Erythrose4-phosphate in the cytosol. Sedoheptulose 1,7-bisphosphate D-glyceraldehyde-3-phosphate-lyase (EC 4.1.2.-, 4.1.2.13), encoded by BAY61_RS30920.
- D-fructose-6-phosphate + Glyceraldehyde3-phosphate <=> D-Xylulose5-phosphate + D-Erythrose4-phosphate in the cytosol. D-Fructose 6-phosphate:D-glyceraldehyde-3-phosphate glycolaldehyde transferase (EC 2.2.1.1), encoded by BAY61_RS19835 and BAY61_RS29735.
- Phosphate + D-fructose-6-phosphate => H2O + Acetylphosphate + D-Erythrose4-phosphate in the cytosol. D-fructose-6-phosphate D-erythrose-4-phosphate-lyase (adding phosphate; acetyl-phosphate-forming) (EC 4.1.2.22), encoded by BAY61_RS02490.